Pathway: Biosynthesis of amino acids - Sulfurisphaera ohwakuensis
KEGG pathway soh01230
Organism: Sulfurisphaera ohwakuensis (Prokaryotes > Archaea > Thermoproteota > Sulfurisphaera)
Derived from the reference map by orthology, which does not show that the pathway is active here.
Class: Pathway map

This map presents a modular architecture of the biosynthesis pathways of twenty amino acids, which may be viewed as consisting of the core part and its extensions. The core part is the KEGG module for conversion of three-carbon compounds from glyceraldehyde-3P to pyruvate, together with the pathways around serine and glycine. This KEGG module is the most conserved one in the KEGG MODULE database and is found in almost all the completely sequenced genomes. The extensions are the pathways containing the reaction modules RM001, RM033, RM032, and RM002 for biosynthesis of branched-chain amino acids (left) and basic amino acids (bottom), and the pathways for biosynthesis of histidine and aromatic amino acids (top right). It is interesting to note that the so-called essential amino acids that cannot be synthesized in human and other organisms generally appear in these extensions. Furthermore, the bottom extension of basic amino acids appears to be most divergent containing multiple pathways for lysine biosynthesis and multiple gene sets for arginine biosynthesis.

## Glycolysis, core module involving three-carbon compounds (module M00002, complete in this genome)
1. Glycerone phosphate <=> D-Glyceraldehyde 3-phosphate. D-Glyceraldehyde 3-phosphate <=> Glycerone phosphate (R01015, EC 5.3.1.1). Catalysed by triosephosphate isomerase (TIM): tpiA (D1869_11145).
2. D-Glyceraldehyde 3-phosphate <=> 3-Phospho-D-glyceroyl phosphate. D-Glyceraldehyde 3-phosphate + Orthophosphate + NAD+ <=> 3-Phospho-D-glyceroyl phosphate + NADH + H+ (R01061, EC 1.2.1.59). Catalysed by glyceraldehyde-3-phosphate dehydrogenase (NAD(P)+) (phosphorylating): D1869_07630. Alternatively: D-Glyceraldehyde 3-phosphate + Orthophosphate + NADP+ <=> 3-Phospho-D-glyceroyl phosphate + NADPH + H+ (R01063, EC 1.2.1.59). Catalysed by glyceraldehyde-3-phosphate dehydrogenase (NAD(P)+) (phosphorylating): D1869_07630.
3. 3-Phospho-D-glyceroyl phosphate <=> 3-Phospho-D-glycerate. ATP + 3-Phospho-D-glycerate <=> ADP + 3-Phospho-D-glyceroyl phosphate (R01512, EC 2.7.2.3). Catalysed by phosphoglycerate kinase: pgk (D1869_07635).
4. 3-Phospho-D-glycerate <=> 2-Phospho-D-glycerate. 2-Phospho-D-glycerate <=> 3-Phospho-D-glycerate (R01518, EC 5.4.2.11, 5.4.2.12). Catalysed by 2,3-bisphosphoglycerate-dependent phosphoglycerate mutase: D1869_11620; 2,3-bisphosphoglycerate-independent phosphoglycerate mutase: D1869_01610.
5. 2-Phospho-D-glycerate <=> Phosphoenolpyruvate. 2-Phospho-D-glycerate <=> Phosphoenolpyruvate + H2O (R00658, EC 4.2.1.11). Catalysed by enolase 1/2/3: D1869_07055.
6. Phosphoenolpyruvate => Pyruvate. ATP + Pyruvate <=> ADP + Phosphoenolpyruvate (R00200, EC 2.7.1.40). Catalysed by pyruvate kinase: pyk (D1869_09110).

## Tryptophan biosynthesis, chorismate => tryptophan (module M00023, complete in this genome)
1. Chorismate => Anthranilate. Chorismate + Ammonia <=> Anthranilate + Pyruvate + H2O (R00985, EC 4.1.3.27). Catalysed by anthranilate synthase component I: D1869_07150; anthranilate synthase component II: D1869_07145. Alternatively: Chorismate + L-Glutamine <=> Anthranilate + Pyruvate + L-Glutamate (R00986, EC 4.1.3.27). Catalysed by anthranilate synthase component I: D1869_07150; anthranilate synthase component II: D1869_07145.
2. Anthranilate => N-(5-Phospho-D-ribosyl)anthranilate. N-(5-Phospho-D-ribosyl)anthranilate + Diphosphate <=> Anthranilate + 5-Phospho-alpha-D-ribose 1-diphosphate (R01073, EC 2.4.2.18). Catalysed by anthranilate phosphoribosyltransferase: trpD (D1869_07160).
3. N-(5-Phospho-D-ribosyl)anthranilate <=> 1-(2-Carboxyphenylamino)-1-deoxy-D-ribulose 5-phosphate (R03509, EC 5.3.1.24). Catalysed by phosphoribosylanthranilate isomerase: D1869_07155.
4. 1-(2-Carboxyphenylamino)-1-deoxy-D-ribulose 5-phosphate => Indoleglycerol phosphate. 1-(2-Carboxyphenylamino)-1-deoxy-D-ribulose 5-phosphate <=> Indoleglycerol phosphate + CO2 + H2O (R03508, EC 4.1.1.48). Catalysed by indole-3-glycerol phosphate synthase: trpC (D1869_07140).
5. Indoleglycerol phosphate => L-Tryptophan. L-Serine + Indoleglycerol phosphate <=> L-Tryptophan + D-Glyceraldehyde 3-phosphate + H2O (R02722, EC 4.2.1.20). Catalysed by tryptophan synthase alpha chain: D1869_07165; tryptophan synthase beta chain: D1869_07170, D1869_08795.

## Threonine biosynthesis, aspartate => homoserine => threonine (module M00018, complete in this genome)
1. L-Aspartate => 4-Phospho-L-aspartate. ATP + L-Aspartate <=> ADP + 4-Phospho-L-aspartate (R00480, EC 2.7.2.4). Catalysed by aspartate kinase: D1869_07215.
2. 4-Phospho-L-aspartate => L-Aspartate 4-semialdehyde. L-Aspartate 4-semialdehyde + Orthophosphate + NADP+ <=> 4-Phospho-L-aspartate + NADPH + H+ (R02291, EC 1.2.1.11). Catalysed by aspartate-semialdehyde dehydrogenase: asd (D1869_07220).
3. L-Aspartate 4-semialdehyde => L-Homoserine. L-Homoserine + NAD+ <=> L-Aspartate 4-semialdehyde + NADH + H+ (R01773, EC 1.1.1.3). Catalysed by homoserine dehydrogenase: D1869_08525. Alternatively: L-Homoserine + NADP+ <=> L-Aspartate 4-semialdehyde + NADPH + H+ (R01775, EC 1.1.1.3). Catalysed by homoserine dehydrogenase: D1869_08525.
4. L-Homoserine => O-Phospho-L-homoserine. ATP + L-Homoserine <=> ADP + O-Phospho-L-homoserine (R01771, EC 2.7.1.39). Catalysed by homoserine kinase: D1869_02360.
5. O-Phospho-L-homoserine => L-Threonine. O-Phospho-L-homoserine + H2O <=> L-Threonine + Orthophosphate (R01466, EC 4.2.3.1). Catalysed by threonine synthase: D1869_06440, D1869_07210.

## Lysine biosynthesis, mediated by LysW, 2-aminoadipate => lysine (module M00031, complete in this genome)
1. L-2-Aminoadipate => LysW-gamma-L-alpha-aminoadipate. L-2-Aminoadipate + alpha-Aminoadipate carrier protein LysW + ATP <=> LysW-gamma-L-alpha-aminoadipate + ADP + Orthophosphate (R09775, EC 6.3.2.43). Catalysed by [lysine-biosynthesis-protein LysW]---L-2-aminoadipate ligase: lysX (D1869_00430).
2. LysW-gamma-L-alpha-aminoadipate => LysW-gamma-L-alpha-aminoadipyl 6-phosphate. LysW-gamma-L-alpha-aminoadipate + ATP <=> LysW-gamma-L-alpha-aminoadipyl 6-phosphate + ADP (R09776, EC 2.7.2.17). Catalysed by [amino group carrier protein]-L-2-aminoadipate/L-glutamate 6-kinase: D1869_00445.
3. LysW-gamma-L-alpha-aminoadipyl 6-phosphate => LysW-gamma-L-alpha-aminoadipate 6-semialdehyde. LysW-gamma-L-alpha-aminoadipyl 6-phosphate + NADPH + H+ <=> LysW-gamma-L-alpha-aminoadipate 6-semialdehyde + NADP+ + Orthophosphate (R09777, EC 1.2.1.103). Catalysed by [amino group carrier protein]-6-phospho-L-2-aminoadipate/5-phospho-L-glutamate reductase: D1869_00450.
4. LysW-gamma-L-alpha-aminoadipate 6-semialdehyde => LysW-gamma-L-lysine. LysW-gamma-L-alpha-aminoadipate 6-semialdehyde + L-Glutamate <=> LysW-gamma-L-lysine + 2-Oxoglutarate (R09778, EC 2.6.1.118). Catalysed by [amino-group carrier protein]-gamma-(L-lysyl/L-ornithyl)-L-glutamate aminotransferase: D1869_00425.
5. LysW-gamma-L-lysine => L-Lysine. LysW-gamma-L-lysine + H2O <=> L-Lysine + alpha-Aminoadipate carrier protein LysW (R09779, EC 3.5.1.130). Catalysed by [amino group carrier protein]-lysine/ornithine hydrolase: D1869_00420.

## Ornithine biosynthesis, mediated by LysW, glutamate => ornithine (module M00763, complete in this genome)
1. L-Glutamate => LysW-L-glutamate. L-Glutamate + alpha-Aminoadipate carrier protein LysW + ATP <=> LysW-L-glutamate + ADP + Orthophosphate (R10929, EC 6.3.2.60). Catalysed by glutamate---[amino group carrier protein] ligase: lysX (D1869_08455).
2. LysW-L-glutamate => LysW-L-glutamyl 5-phosphate. LysW-L-glutamate + ATP <=> LysW-L-glutamyl 5-phosphate + ADP (R10930, EC 2.7.2.19). Catalysed by [amino group carrier protein]-L-2-aminoadipate/L-glutamate 6-kinase: D1869_00445.
3. LysW-L-glutamyl 5-phosphate => LysW-L-glutamate 5-semialdehyde. LysW-L-glutamyl 5-phosphate + NADPH + H+ <=> LysW-L-glutamate 5-semialdehyde + NADP+ + Orthophosphate (R10931, EC 1.2.1.106). Catalysed by [amino group carrier protein]-6-phospho-L-2-aminoadipate/5-phospho-L-glutamate reductase: D1869_00450.
4. LysW-L-glutamate 5-semialdehyde => LysW-L-ornithine. LysW-L-glutamate 5-semialdehyde + L-Glutamate <=> LysW-L-ornithine + 2-Oxoglutarate (R10932, EC 2.6.1.-). Catalysed by [amino-group carrier protein]-gamma-(L-lysyl/L-ornithyl)-L-glutamate aminotransferase: D1869_00425.
5. LysW-L-ornithine => L-Ornithine. LysW-L-ornithine + H2O <=> L-Ornithine + alpha-Aminoadipate carrier protein LysW (R10933, EC 3.5.1.132). Catalysed by [amino group carrier protein]-lysine/ornithine hydrolase: D1869_00420.

## Citrate cycle, first carbon oxidation, oxaloacetate => 2-oxoglutarate (module M00010, complete in this genome)
1. Oxaloacetate + Acetyl-CoA => Citrate. Citrate + CoA <=> Acetyl-CoA + H2O + Oxaloacetate (R00351, EC 2.3.3.1, 2.3.3.5). Catalysed by citrate synthase: D1869_02785, D1869_10215.
2. Citrate => Isocitrate. Citrate <=> cis-Aconitate + H2O (R01325, EC 4.2.1.3). Catalysed by aconitate hydratase: acnA (D1869_03925). Then: Isocitrate <=> cis-Aconitate + H2O (R01900, EC 4.2.1.3). Catalysed by aconitate hydratase: acnA. Alternatively: Citrate <=> Isocitrate (R01324, EC 4.2.1.3). Catalysed by aconitate hydratase: acnA.
3. Isocitrate => 2-Oxoglutarate. Isocitrate + NADP+ <=> Oxalosuccinate + NADPH + H+ (R01899, EC 1.1.1.42). Catalysed by isocitrate dehydrogenase: D1869_11850. Then: Oxalosuccinate <=> 2-Oxoglutarate + CO2 (R00268, EC 1.1.1.42). Catalysed by isocitrate dehydrogenase: D1869_11850. Alternatively: Isocitrate + NADP+ <=> 2-Oxoglutarate + CO2 + NADPH + H+ (R00267, EC 1.1.1.42). Catalysed by isocitrate dehydrogenase: D1869_11850.

## Pentose phosphate pathway, archaea, fructose-6P => ribose-5P (module M00580, complete in this genome)
1. D-Fructose 6-phosphate <=> D-arabino-Hex-3-ulose 6-phosphate. D-arabino-Hex-3-ulose 6-phosphate <=> D-Fructose 6-phosphate (R05339, EC 5.3.1.27). Catalysed by 6-phospho-3-hexuloisomerase: hxlB (D1869_00465).
2. D-arabino-Hex-3-ulose 6-phosphate <=> D-Ribulose 5-phosphate. D-Ribulose 5-phosphate + Formaldehyde <=> D-arabino-Hex-3-ulose 6-phosphate (R05338, EC 4.1.2.43). Catalysed by 3-hexulose-6-phosphate synthase: hxlA (D1869_00695).
3. D-Ribulose 5-phosphate <=> D-Ribose 5-phosphate. D-Ribose 5-phosphate <=> D-Ribulose 5-phosphate (R01056, EC 5.3.1.6). Catalysed by ribose 5-phosphate isomerase A: rpiA (D1869_07555).

## Arginine biosynthesis, ornithine => arginine (module M00844, complete in this genome)
1. Carbamoyl phosphate + L-Ornithine => L-Citrulline. Carbamoyl phosphate + L-Ornithine <=> Orthophosphate + L-Citrulline (R01398, EC 2.1.3.3). Catalysed by ornithine carbamoyltransferase: argF (D1869_07235).
2. L-Citrulline + L-Aspartate => N-(L-Arginino)succinate. ATP + L-Citrulline + L-Aspartate <=> AMP + Diphosphate + N-(L-Arginino)succinate (R01954, EC 6.3.4.5). Catalysed by argininosuccinate synthase: D1869_08435.
3. N-(L-Arginino)succinate => L-Arginine + Fumarate. N-(L-Arginino)succinate <=> Fumarate + L-Arginine (R01086, EC 4.3.2.1). Catalysed by argininosuccinate lyase: argH (D1869_08440).

## Valine/isoleucine biosynthesis, pyruvate => valine / 2-oxobutanoate => isoleucine (module M00019, partly present)
1. Pyruvate => (S)-2-Acetolactate. (S)-2-Acetolactate + CO2 <=> 2 Pyruvate (R00226, EC 2.2.1.6). Catalysed by acetolactate synthase I/II/III large subunit: D1869_08140, D1869_13205.
2. (S)-2-Acetolactate <=> 3-Hydroxy-3-methyl-2-oxobutanoic acid (R05071, EC 1.1.1.86). Catalysed by ketol-acid reductoisomerase: ilvC (D1869_08130).
3. 3-Hydroxy-3-methyl-2-oxobutanoic acid => (R)-2,3-Dihydroxy-3-methylbutanoate. (R)-2,3-Dihydroxy-3-methylbutanoate + NADP+ <=> 3-Hydroxy-3-methyl-2-oxobutanoic acid + NADPH + H+ (R04440, EC 1.1.1.86). Catalysed by ketol-acid reductoisomerase: ilvC.
* Alternative to steps 2-3: (S)-2-Acetolactate => (R)-2,3-Dihydroxy-3-methylbutanoate. (R)-2,3-Dihydroxy-3-methylbutanoate + NADP+ <=> (S)-2-Acetolactate + NADPH + H+ (R04439, EC 1.1.1.86). Catalysed by ketol-acid reductoisomerase: ilvC.
4. (R)-2,3-Dihydroxy-3-methylbutanoate => 3-Methyl-2-oxobutanoic acid. (R)-2,3-Dihydroxy-3-methylbutanoate <=> 3-Methyl-2-oxobutanoic acid + H2O (R04441, EC 4.2.1.9). Catalysed by dihydroxy-acid dehydratase: ilvD (D1869_11880).
5. 3-Methyl-2-oxobutanoic acid <=> L-Valine. Reaction R01214. No gene is listed for this step.
6. New starting compound: 2-Oxobutanoate => (S)-2-Aceto-2-hydroxybutanoate. Pyruvate + 2-Oxobutanoate <=> (S)-2-Aceto-2-hydroxybutanoate + CO2 (R08648, EC 2.2.1.6). Catalysed by acetolactate synthase I/II/III large subunit: D1869_08140, D1869_13205.
7. (S)-2-Aceto-2-hydroxybutanoate <=> (R)-3-Hydroxy-3-methyl-2-oxopentanoate (R05069, EC 1.1.1.86). Catalysed by ketol-acid reductoisomerase: ilvC.
8. (R)-3-Hydroxy-3-methyl-2-oxopentanoate => (R)-2,3-Dihydroxy-3-methylpentanoate. (R)-2,3-Dihydroxy-3-methylpentanoate + NADP+ <=> (R)-3-Hydroxy-3-methyl-2-oxopentanoate + NADPH + H+ (R05068, EC 1.1.1.86). Catalysed by ketol-acid reductoisomerase: ilvC.
9. (R)-2,3-Dihydroxy-3-methylpentanoate => (S)-3-Methyl-2-oxopentanoic acid. (R)-2,3-Dihydroxy-3-methylpentanoate <=> (S)-3-Methyl-2-oxopentanoic acid + H2O (R05070, EC 4.2.1.9). Catalysed by dihydroxy-acid dehydratase: ilvD.
10. (S)-3-Methyl-2-oxopentanoic acid <=> L-Isoleucine. Reaction R02199. No gene is listed for this step.

## Methionine biosynthesis, aspartate => homoserine => methionine (module M00017, partly present)
1. L-Aspartate => 4-Phospho-L-aspartate. Reaction R00480 (D1869_07215), as in step 1 of module M00018.
2. 4-Phospho-L-aspartate => L-Aspartate 4-semialdehyde. Reaction R02291 (asd), as in step 2 of module M00018.
3. L-Aspartate 4-semialdehyde => L-Homoserine. Reaction R01773 (D1869_08525), as in step 3 of module M00018. Alternatively: Reaction R01775 (D1869_08525), as in step 3 of module M00018.
4. L-Homoserine => O-Succinyl-L-homoserine. Reaction R01777. No gene is listed for this step.
5. O-Succinyl-L-homoserine => L-Cystathionine. O-Succinyl-L-homoserine + L-Cysteine <=> L-Cystathionine + Succinate (R03260, EC 2.5.1.48). Catalysed by cystathionine gamma-synthase: D1869_02365.
6. From the product of step 3: L-Homoserine => O-Phospho-L-homoserine. Reaction R01771 (D1869_02360), as in step 4 of module M00018.
7. O-Phospho-L-homoserine => L-Cystathionine. Reaction R13363. No gene is listed for this step.
8. L-Cystathionine => L-Homocysteine. Reaction R01286. No gene is listed for this step.
9. L-Homocysteine => L-Methionine. 5-Methyltetrahydropteroyltri-L-glutamate + L-Homocysteine <=> Tetrahydropteroyltri-L-glutamate + L-Methionine (R04405, EC 2.1.1.14). Catalysed by 5-methyltetrahydropteroyltriglutamate--homocysteine methyltransferase: D1869_01655, D1869_01660.

## Shikimate pathway, phosphoenolpyruvate + erythrose-4P => chorismate (module M00022, partly present)
1. Phosphoenolpyruvate + D-Erythrose 4-phosphate => 2-Dehydro-3-deoxy-D-arabino-heptonate 7-phosphate. Phosphoenolpyruvate + D-Erythrose 4-phosphate + H2O <=> 2-Dehydro-3-deoxy-D-arabino-heptonate 7-phosphate + Orthophosphate (R01826, EC 2.5.1.54). Catalysed by 3-deoxy-7-phosphoheptulonate synthase: aroF (D1869_12490).
2. 2-Dehydro-3-deoxy-D-arabino-heptonate 7-phosphate => 3-Dehydroquinate. 2-Dehydro-3-deoxy-D-arabino-heptonate 7-phosphate <=> 3-Dehydroquinate + Orthophosphate (R03083, EC 4.2.3.4). Catalysed by 3-dehydroquinate synthase: D1869_12495.
3. 3-Dehydroquinate => 3-Dehydroshikimate. 3-Dehydroquinate <=> 3-Dehydroshikimate + H2O (R03084, EC 4.2.1.10). Catalysed by 3-dehydroquinate dehydratase I: D1869_12520.
4. 3-Dehydroshikimate => Shikimate. Reaction R02413. No gene is listed for this step.
5. Shikimate => Shikimate 3-phosphate. ATP + Shikimate <=> ADP + Shikimate 3-phosphate (R02412, EC 2.7.1.71). Catalysed by shikimate kinase: D1869_12510.
6. Shikimate 3-phosphate => 5-O-(1-Carboxyvinyl)-3-phosphoshikimate. Phosphoenolpyruvate + Shikimate 3-phosphate <=> Orthophosphate + 5-O-(1-Carboxyvinyl)-3-phosphoshikimate (R03460, EC 2.5.1.19). Catalysed by 3-phosphoshikimate 1-carboxyvinyltransferase: aroA (D1869_12515).
7. 5-O-(1-Carboxyvinyl)-3-phosphoshikimate => Chorismate. 5-O-(1-Carboxyvinyl)-3-phosphoshikimate <=> Chorismate + Orthophosphate (R01714, EC 4.2.3.5). Catalysed by chorismate synthase: aroC (D1869_12505).

## Histidine biosynthesis, PRPP => histidine (module M00026, partly present)
1. 5-Phospho-alpha-D-ribose 1-diphosphate => 1-(5-Phospho-D-ribosyl)-ATP. 1-(5-Phospho-D-ribosyl)-ATP + Diphosphate <=> ATP + 5-Phospho-alpha-D-ribose 1-diphosphate (R01071, EC 2.4.2.17). Catalysed by ATP phosphoribosyltransferase: D1869_08210.
2. 1-(5-Phospho-D-ribosyl)-ATP => Phosphoribosyl-AMP. 1-(5-Phospho-D-ribosyl)-ATP + H2O <=> Phosphoribosyl-AMP + Diphosphate (R04035, EC 3.6.1.31). Catalysed by phosphoribosyl-ATP pyrophosphohydrolase: hisE (D1869_08235).
3. Phosphoribosyl-AMP => 5-(5-Phospho-D-ribosylaminoformimino)-1-(5-phosphoribosyl)-imidazole-4-carboxamide. Phosphoribosyl-AMP + H2O <=> 5-(5-Phospho-D-ribosylaminoformimino)-1-(5-phosphoribosyl)-imidazole-4-carboxamide (R04037, EC 3.5.4.19). Catalysed by phosphoribosyl-AMP cyclohydrolase: hisI (D1869_08245).
4. 5-(5-Phospho-D-ribosylaminoformimino)-1-(5-phosphoribosyl)-imidazole-4-carboxamide <=> N-(5'-Phospho-D-1'-ribulosylformimino)-5-amino-1-(5''-phospho-D-ribosyl)-4-imidazolecarboxamide (R04640, EC 5.3.1.16). Catalysed by phosphoribosylformimino-5-aminoimidazole carboxamide ribotide isomerase: D1869_08215.
5. N-(5'-Phospho-D-1'-ribulosylformimino)-5-amino-1-(5''-phospho-D-ribosyl)-4-imidazolecarboxamide => D-erythro-1-(Imidazol-4-yl)glycerol 3-phosphate. N-(5'-Phospho-D-1'-ribulosylformimino)-5-amino-1-(5''-phospho-D-ribosyl)-4-imidazolecarboxamide + L-Glutamine <=> D-erythro-1-(Imidazol-4-yl)glycerol 3-phosphate + 1-(5'-Phosphoribosyl)-5-amino-4-imidazolecarboxamide + L-Glutamate (R04558, EC 4.3.2.10). Catalysed by imidazole glycerol-phosphate synthase subunit HisF: hisF (D1869_08225); imidazole glycerol-phosphate synthase subunit HisH: hisH (D1869_08240).
6. D-erythro-1-(Imidazol-4-yl)glycerol 3-phosphate => 3-(Imidazol-4-yl)-2-oxopropyl phosphate. Reaction R03457. No gene is listed for this step.
7. 3-(Imidazol-4-yl)-2-oxopropyl phosphate => L-Histidinol phosphate. L-Histidinol phosphate + 2-Oxoglutarate <=> 3-(Imidazol-4-yl)-2-oxopropyl phosphate + L-Glutamate (R03243, EC 2.6.1.9). Catalysed by histidinol-phosphate aminotransferase: hisC (D1869_08205).
8. L-Histidinol phosphate => L-Histidinol. Reaction R03013. No gene is listed for this step.
9. L-Histidinol => L-Histidinal. L-Histidinol + NAD+ <=> L-Histidinal + NADH + H+ (R03012, EC 1.1.1.23). Catalysed by histidinol dehydrogenase: hisD (D1869_08230).
10. L-Histidinal => L-Histidine. L-Histidinal + H2O + NAD+ <=> L-Histidine + NADH + H+ (R01163, EC 1.1.1.23). Catalysed by histidinol dehydrogenase: hisD.

## Phenylalanine biosynthesis, chorismate => phenylpyruvate => phenylalanine (module M00024, partly present)
1. Chorismate <=> Prephenate (R01715, EC 5.4.99.5). Catalysed by chorismate mutase / prephenate dehydrogenase: D1869_12485.
2. Prephenate => Phenylpyruvate. Prephenate <=> Phenylpyruvate + H2O + CO2 (R01373, EC 4.2.1.51). Catalysed by prephenate dehydratase: D1869_01010.
3. Phenylpyruvate => L-Phenylalanine. L-Phenylalanine + 2-Oxoglutarate <=> Phenylpyruvate + L-Glutamate (R00694, EC 2.6.1.1, 2.6.1.9). Catalysed by aspartate aminotransferase: D1869_07135; histidinol-phosphate aminotransferase: hisC.

## Tyrosine biosynthesis, chorismate => HPP => tyrosine (module M00025, partly present)
1. Chorismate => Prephenate. Reaction R01715 (D1869_12485), as in step 1 of module M00024.
2. Prephenate => 3-(4-Hydroxyphenyl)pyruvate. Prephenate + NAD+ <=> 3-(4-Hydroxyphenyl)pyruvate + CO2 + NADH + H+ (R01728, EC 1.3.1.12). Catalysed by chorismate mutase / prephenate dehydrogenase: D1869_12485.
3. 3-(4-Hydroxyphenyl)pyruvate => L-Tyrosine. L-Tyrosine + 2-Oxoglutarate <=> 3-(4-Hydroxyphenyl)pyruvate + L-Glutamate (R00734, EC 2.6.1.1, 2.6.1.9). Catalysed by aspartate aminotransferase: D1869_07135; histidinol-phosphate aminotransferase: hisC.

## Pentose phosphate pathway, non-oxidative phase, fructose-6P => ribose-5P (module M00007, partly present)
1. D-Fructose 6-phosphate + D-Glyceraldehyde 3-phosphate <=> D-Erythrose 4-phosphate + D-Xylulose 5-phosphate (R01067, EC 2.2.1.1). Catalysed by transketolase: D1869_12475, D1869_12480.
2. D-Erythrose 4-phosphate + D-Fructose 6-phosphate <=> Sedoheptulose 7-phosphate + D-Glyceraldehyde 3-phosphate. Reaction R08575. No gene is listed for this step.
3. Sedoheptulose 7-phosphate + D-Glyceraldehyde 3-phosphate <=> D-Ribose 5-phosphate + D-Xylulose 5-phosphate (R01641, EC 2.2.1.1). Catalysed by transketolase: D1869_12475, D1869_12480.
4. D-Xylulose 5-phosphate <=> D-Ribulose 5-phosphate. Reaction R01529. No gene is listed for this step.
5. D-Ribulose 5-phosphate <=> D-Ribose 5-phosphate. Reaction R01056 (rpiA), as in step 3 of module M00580.

## Isoleucine biosynthesis, pyruvate => 2-oxobutanoate (module M00535, partly present)
1. Pyruvate => (R)-2-Methylmalate. Reaction R07399. No gene is listed for this step.
2. (R)-2-Methylmalate => 2-Methylmaleate. (R)-2-Methylmalate <=> 2-Methylmaleate + H2O (R03896, EC 4.2.1.35). Catalysed by 3-isopropylmalate/(R)-2-methylmalate dehydratase large subunit: D1869_02855; 3-isopropylmalate/(R)-2-methylmalate dehydratase small subunit: D1869_02860.
3. 2-Methylmaleate => D-erythro-3-Methylmalate. 2-Methylmaleate + H2O <=> D-erythro-3-Methylmalate (R03898, EC 4.2.1.35). Catalysed by 3-isopropylmalate/(R)-2-methylmalate dehydratase large subunit: D1869_02855; 3-isopropylmalate/(R)-2-methylmalate dehydratase small subunit: D1869_02860.
4. D-erythro-3-Methylmalate => 2-Oxobutanoate. 2-Oxobutanoate + CO2 + NADH + H+ <=> D-erythro-3-Methylmalate + NAD+ (R00994, EC 1.1.1.85). Catalysed by 3-isopropylmalate dehydrogenase: D1869_01945.

## Further reactions
* L-Aspartate 4-semialdehyde => (2S,4S)-4-Hydroxy-2,3,4,5-tetrahydrodipicolinate. L-Aspartate 4-semialdehyde + Pyruvate <=> (2S,4S)-4-Hydroxy-2,3,4,5-tetrahydrodipicolinate + H2O (R10147, EC 4.3.3.7). Catalysed by 4-hydroxy-tetrahydrodipicolinate synthase: D1869_12285.
* N-Succinyl-LL-2,6-diaminoheptanedioate => LL-2,6-Diaminoheptanedioate. N-Succinyl-LL-2,6-diaminoheptanedioate + H2O <=> Succinate + LL-2,6-Diaminoheptanedioate (R02734, EC 3.5.1.18). Catalysed by succinyl-diaminopimelate desuccinylase: D1869_08575, D1869_13800.
* L-Threonine => 2-Oxobutanoate. L-Threonine <=> 2-Oxobutanoate + Ammonia (R00996, EC 4.3.1.19). Catalysed by threonine dehydratase: D1869_01015.
* L-Methionine => S-Adenosyl-L-methionine. Orthophosphate + Diphosphate + S-Adenosyl-L-methionine <=> ATP + L-Methionine + H2O (R00177, EC 2.5.1.6). Catalysed by S-adenosylmethionine synthetase: D1869_00675.
* D-Fructose 1,6-bisphosphate <=> D-Glyceraldehyde 3-phosphate. D-Fructose 1,6-bisphosphate <=> Glycerone phosphate + D-Glyceraldehyde 3-phosphate (R01068, EC 4.1.2.13). Catalysed by fructose 1,6-bisphosphate aldolase/phosphatase: D1869_01185; fructose-bisphosphate aldolase, class I: D1869_12880.
* (S)-1-Pyrroline-5-carboxylate => L-Proline. L-Proline + NADP+ <=> (S)-1-Pyrroline-5-carboxylate + NADPH + H+ (R01251, EC 1.5.1.2). Catalysed by pyrroline-5-carboxylate reductase: D1869_03105.
* 3-Phospho-D-glycerate <=> 3-Phosphonooxypyruvate. 3-Phospho-D-glycerate + NAD+ <=> 3-Phosphonooxypyruvate + NADH + H+ (R01513, EC 1.1.1.95). Catalysed by D-3-phosphoglycerate dehydrogenase / 2-oxoglutarate reductase: D1869_07095.
* L-Arogenate => L-Phenylalanine. L-Arogenate <=> L-Phenylalanine + H2O + CO2 (R00691, EC 4.2.1.51). Catalysed by prephenate dehydratase: D1869_01010.
* D-Ribose 5-phosphate => 5-Phospho-alpha-D-ribose 1-diphosphate. ATP + D-Ribose 5-phosphate <=> AMP + 5-Phospho-alpha-D-ribose 1-diphosphate (R01049, EC 2.7.6.1). Catalysed by ribose-phosphate pyrophosphokinase: D1869_06580.
* 3-Methyl-2-oxobutanoic acid => alpha-Isopropylmalate. alpha-Isopropylmalate + CoA <=> Acetyl-CoA + 3-Methyl-2-oxobutanoic acid + H2O (R01213, EC 2.3.3.13). Catalysed by 2-isopropylmalate synthase: D1869_02535, lysS (D1869_07540), D1869_12115.
* alpha-Isopropylmalate => (2R,3S)-3-Isopropylmalate. (2R,3S)-3-Isopropylmalate <=> alpha-Isopropylmalate (R10170, EC 4.2.1.33). Catalysed by 3-isopropylmalate/(R)-2-methylmalate dehydratase large subunit: D1869_02855; 3-isopropylmalate/(R)-2-methylmalate dehydratase small subunit: D1869_02860.
* (2R,3S)-3-Isopropylmalate => 4-Methyl-2-oxopentanoate. (2R,3S)-3-Isopropylmalate + NAD+ <=> 4-Methyl-2-oxopentanoate + CO2 + NADH + H+ (R10052, EC 1.1.1.85). Catalysed by 3-isopropylmalate dehydrogenase: D1869_01945.
* L-Aspartate <=> Oxaloacetate. L-Aspartate + 2-Oxoglutarate <=> Oxaloacetate + L-Glutamate (R00355, EC 2.6.1.1). Catalysed by aspartate aminotransferase: D1869_07135.
* L-Glutamate => L-Glutamine. ATP + L-Glutamate + Ammonia <=> ADP + Orthophosphate + L-Glutamine (R00253, EC 6.3.1.2). Catalysed by glutamine synthetase: D1869_00085, D1869_02700, glnT (D1869_05950), glnA (D1869_07815).
* Glycine <=> L-Serine. 5,10-Methylenetetrahydrofolate + Glycine + H2O <=> Tetrahydrofolate + L-Serine (R00945, EC 2.1.2.1). Catalysed by glycine hydroxymethyltransferase: D1869_07620.
* L-Serine => Pyruvate. L-Serine <=> Pyruvate + Ammonia (R00220, EC 4.3.1.19). Catalysed by threonine dehydratase: D1869_01015.
* (S)-1-Pyrroline-5-carboxylate => L-Proline. L-Proline + NAD+ <=> (S)-1-Pyrroline-5-carboxylate + NADH + H+ (R01248, EC 1.5.1.2). Catalysed by pyrroline-5-carboxylate reductase: D1869_03105.
* L-Histidinol => L-Histidine. L-Histidinol + 2 NAD+ + H2O <=> L-Histidine + 2 NADH + 2 H+ (R01158, EC 1.1.1.23). Catalysed by histidinol dehydrogenase: hisD.

## Modules complete in this genome
* Tryptophan biosynthesis, chorismate => tryptophan (M00023)
* Lysine biosynthesis, mediated by LysW, 2-aminoadipate => lysine (M00031)
* Citrate cycle, first carbon oxidation, oxaloacetate => 2-oxoglutarate (M00010)
* Glycolysis, core module involving three-carbon compounds (M00002)
* PRPP biosynthesis, ribose-5P => PRPP (M00005)
* Threonine biosynthesis, aspartate => homoserine => threonine (M00018)
* Ornithine biosynthesis, mediated by LysW, glutamate => ornithine (M00763)
* Pentose phosphate pathway, archaea, fructose-6P => ribose-5P (M00580)
* Leucine biosynthesis, 2-oxoisovalerate => 2-oxoisocaproate (M00432)
* Arginine biosynthesis, ornithine => arginine (M00844)
